Citric Acid Cycle in an organism or community that the file does not name
Subsystem of SRR9222053.asm1 (Gibbons-Lab/2021_microbiome_course_data), a genome-scale metabolic model of an organism or community that the file does not name. It holds 7 reactions and 8 genes.
The model file names no subsystems; reactions are grouped by the subsystem or pathway that their identifiers have in BiGG, VMH, KEGG or MetaCyc, so a group may be only a fragment of its pathway.

1. Aconitate hydratase (ACONT), EC 4.2.1.3
   Citrate <-> Isocitrate  (cytosol)
   Genes: k141_665_15 or k141_665_16

2. Aconitase (half-reaction B, Isocitrate hydro-lyase) (ACONTb), EC 4.2.1.3
   Cis-Aconitate + H2O <-> Isocitrate  (cytosol)
   Genes: k141_665_16

3. Aconitase (half-reaction A, Citrate hydro-lyase) (ACONTa), EC 4.2.1.3
   Citrate <-> Cis-Aconitate + H2O  (cytosol)
   Genes: k141_665_16

4. 2-Oxogluterate dehydrogenase (AKGDH), EC 1.2.1.52, 1.2.4.2, 1.8.1.4, 2.3.1.61
   2-Oxoglutarate + CoA + NAD+ -> CO2 + NADH + Succinyl-CoA  (cytosol)
   Genes: k141_665_106 or (k141_665_106 and k141_665_107) or (k141_665_107 and k141_693_140)

5. Fumarate reductase (FRD3), EC 1.3.99.1
   2-Demethylmenaquinol 8 + Fumarate -> 2-Demethylmenaquinone 8 + Succinate  (cytosol)

6. Malate dehydrogenase (MDH), EC 1.1.1.299, 1.1.1.37
   L-Malate + NAD+ <-> H+ + NADH + Oxaloacetate  (cytosol)
   Genes: k141_665_32 or k141_693_4

7. Succinate dehydrogenase (SUCD1), EC 1.3.5.1
   FADH2 + Fumarate -> FAD + Succinate  (cytosol)
   Genes: k141_665_60

Genes: k141_665_15, k141_665_16, k141_665_106, k141_665_107, k141_693_140, k141_665_32, k141_693_4, k141_665_60